KBase model GCF_000508225.1: Pantothenate and CoA biosynthesis
Organism: Ehrlichia muris AS145
11 reactions and 6 genes.
The model file names no subsystems; reactions are grouped by the subsystem or pathway that their identifiers have in BiGG, VMH, KEGG or MetaCyc, so a group may be only a fragment of its pathway.

1. CoA:apo-[acyl-carrier-protein] pantetheinephosphotransferase (rxn06023_c0), EC 2.7.8.-, 2.7.8.7
   CoA + apo-ACP ⇌ Adenosine 3-5-bisphosphate + ACP  (cytosol)
   Genes: MR76_RS01605

2. ATP:pantothenate 4'-phosphotransferase (rxn12510_c0), EC 2.7.1.33
   ATP + PAN ⇌ ADP + H+ + 4-phosphopantothenate  (cytosol)
   Genes: MR76_RS00840

3. (R)-4'-Phosphopantothenate:L-cysteine ligase (rxn09177_c0), EC 6.3.2.5
   CTP + L-Cysteine + 4-phosphopantothenate → PPi + CMP + 2 H+ + (R)-4'-Phosphopantothenoyl-L-cysteine  (cytosol)
   Genes: MR76_RS03190

4. N-[(R)-4'-Phosphopantothenoyl]-L-cysteine carboxy-lyase (rxn02341_c0), EC 4.1.1.36
   H+ + (R)-4'-Phosphopantothenoyl-L-cysteine → CO2 + Phosphopantetheine  (cytosol)
   Genes: MR76_RS00120 and MR76_RS03190

5. ATP:pantetheine-4'-phosphate adenylyltransferase (rxn02175_c0), EC 2.7.7.3
   ATP + Phosphopantetheine ⇌ PPi + Dephospho-CoA  (cytosol)
   Genes: MR76_RS01625

6. ATP:dephospho-CoA 3'-phosphotransferase (rxn00100_c0), EC 2.7.1.24
   ATP + Dephospho-CoA → ADP + CoA + H+  (cytosol)
   Genes: MR76_RS01370

7. (R)-4'-Phosphopantothenate:L-cysteine ligase (rxn12512_c0), EC 6.3.2.5, 6.3.2.51
   ATP + L-Cysteine + 4-phosphopantothenate → PPi + AMP + 2 H+ + (R)-4'-Phosphopantothenoyl-L-cysteine  (cytosol)
   Genes: MR76_RS03190

8. 2,3-Dihydroxy-3-methylbutanoate:NADP+ oxidoreductase (isomerizing) (rxn02186_c0), EC 1.1.1.86
   NADPH + H+ + ALCTT → NADP + 2,3-Dihydroxy-isovalerate  (cytosol)

9. 2,3-Dihydroxy-3-methylbutanoate hydro-lyase (rxn00898_c0), EC 4.2.1.9
   2,3-Dihydroxy-isovalerate → H2O + 3-Methyl-2-oxobutanoate  (cytosol)

10. 5,10-Methylenetetrahydrofolate:3-methyl-2-oxobutanoate hydroxymethyltransferase (rxn00912_c0), EC 2.1.2.11
   H2O + 3-Methyl-2-oxobutanoate + 5-10-Methylenetetrahydrofolate → Tetrahydrofolate + 2-Dehydropantoate  (cytosol)

11. (R)-Pantoate:NADP+ 2-oxidoreductase (rxn01790_c0), EC 1.1.1.169
   NADPH + H+ + 2-Dehydropantoate → NADP + Pantoate  (cytosol)